B22L (wtscott31/megasphaera-mjr8396c-gem): L-cysteine biosynthesis I
Organism: an organism or community that the file does not name
5 reactions and 4 genes.

1. O3-acetyl-L-serine:hydrogen-sulfide 2-amino-2-carboxyethyltransferase, EC 2.5.1.47
   H2S + O-Acetyl-L-serine => Acetate + L-Cysteine  (cytosol)
   Genes: NZ_CP007443_1_507
   KEGG R00897; MetaNetX MNXR97007

2. O3-Acetyl-L-serine acetate-lyase (adding hydrogen sulfide), EC 2.5.1.47
   O-Acetyl-L-serine + H2S2O3 <=> H+ + Acetate + S-sulfocysteine  (cytosol)
   Genes: NZ_CP007443_1_507
   KEGG R03132; MetaNetX MNXR95415

3. cysteine synthase (Selenide), EC 2.5.1.47
   O-Acetyl-L-serine + Selenide <=> H+ + Acetate + L-Selenocysteine  (cytosol)
   Genes: NZ_CP007443_1_507
   KEGG R03601; MetaNetX MNXR95414

4. O3-Acetyl-L-serine acetate-lyase (adding hydrogen sulfide), EC 2.5.1.47
   O-Acetyl-L-serine + Selenide => H+ + Acetate + Selenocysteine  (cytosol)
   Genes: NZ_CP007443_1_507
   KEGG R03601; MetaNetX MNXR95414

5. O3-acetyl-L-serine:thiosulfate 2-amino-2-carboxyethyltransferase (reducing, L-cysteine-forming), EC 2.5.1.49
   O-Acetyl-L-serine + H2S2O3 + trdrd => H+ + Acetate + L-Cysteine + Sulfite + trdox  (cytosol)
   Genes: NZ_CP007443_1_429 or NZ_CP007443_1_507 or NZ_CP007443_1_508 or NZ_CP007443_1_619
   KEGG R04859; MetaNetX MNXR95636

Genes: NZ_CP007443_1_507, NZ_CP007443_1_429, NZ_CP007443_1_508, NZ_CP007443_1_619